# Cardiolipin Biosynthesis CL(i-14:0/i-15:0/i-15:0/19:0) (PW599226)

Organism: Bos taurus
Category: Metabolic
Propagated by homology from PW450228

## Description
Cardiolipin (CL) is an important component of the inner mitochondrial membrane where it constitutes about 20% of the total lipid composition. It is essential for the optimal function of numerous enzymes that are involved in mitochondrial energy metabolism (Wikipedia). Cardiolipin biosynthesis occurs mainly in the mitochondria, but there also exists an alternative synthesis route for CDP-diacylglycerol that takes place in the endoplasmic reticulum. This second route may supplement this pathway. All membrane-localized enzymes are coloured dark green in the image. First, dihydroxyacetone phosphate (or glycerone phosphate) from glycolysis is used by the cytosolic enzyme glycerol-3-phosphate dehydrogenase [NAD(+)] to synthesize sn-glycerol 3-phosphate. Second, the mitochondrial outer membrane enzyme glycerol-3-phosphate acyltransferase esterifies an acyl-group to the sn-1 position of sn-glycerol 3-phosphate to form 1-acyl-sn-glycerol 3-phosphate (lysophosphatidic acid or LPA). Third, the enzyme 1-acyl-sn-glycerol-3-phosphate acyltransferase converts LPA into phosphatidic acid (PA or 1,2-diacyl-sn-glycerol 3-phosphate) by esterifying an acyl-group to the sn-2 position of the glycerol backbone. PA is then transferred to the inner mitochondrial membrane to continue cardiolipin synthesis. Fourth, magnesium-dependent phosphatidate cytidylyltransferase catalyzes the conversion of PA into CDP-diacylglycerol. Fifth, CDP-diacylglycerol--glycerol-3-phosphate 3-phosphatidyltransferase synthesizes phosphatidylglycerophosphate (PGP). Sixth, phosphatidylglycerophosphatase and protein-tyrosine phosphatase dephosphorylates PGP to form phosphatidylglycerol (PG). Last, cardiolipin synthase catalyzes the synthesis of cardiolipin by transferring a phosphatidyl group from a second CDP-diacylglycerol to PG. It requires a divalent metal cation cofactor.

## Proteins
Glycerol-3-phosphate dehydrogenase [NAD(+)], cytoplasmic (GPD1, Q5EA88); Glycerol-3-phosphate dehydrogenase [NAD(+)], cytoplasmic (GPD1, Q2HJE6); Phosphatidate cytidylyltransferase 2 (CDS2, A0JNC1); CDP-diacylglycerol--glycerol-3-phosphate 3-phosphatidyltransferase, mitochondrial (PGS1, Q2KJ28); Glycerol-3-phosphate acyltransferase; 1-Acyl-sn-glycerol-3-phosphate acyltransferase epsilon; Phosphatidylglycerophosphatase and protein-tyrosine phosphatase 1; Cardiolipin synthase

## Genes in the diagram
GPAM, AGPAT4, PTPMT1, CRLS1

## Metabolites
CDP-DG(i-14:0/i-15:0); Coenzyme A; Cytidine monophosphate; Cytidine triphosphate; Dihydroxyacetone phosphate; Glycerol 3-phosphate; Hydrogen Ion; Isopentadecanoyl-CoA; Isotetradecanoyl-CoA; LysoPA(i-14:0/0:0); NAD; NADH; PA(i-14:0/i-15:0); PG(16:0/16:0); PGP(i-14:0/i-15:0); Phosphate; Pyrophosphate; Water

## Reactions among these elements
1. Dihydroxyacetone phosphate + NADH => Glycerol 3-phosphate + NAD; catalysed by Glycerol-3-phosphate dehydrogenase [NAD(+)], cytoplasmic (GPD1)
2. Isotetradecanoyl-CoA + Glycerol 3-phosphate => Coenzyme A + LysoPA(i-14:0/0:0); catalysed by Glycerol-3-phosphate acyltransferase
3. LysoPA(i-14:0/0:0) + Isopentadecanoyl-CoA => PA(i-14:0/i-15:0) + Coenzyme A; catalysed by 1-Acyl-sn-glycerol-3-phosphate acyltransferase epsilon
4. Cytidine triphosphate + PA(i-14:0/i-15:0) => Pyrophosphate + CDP-DG(i-14:0/i-15:0); catalysed by Phosphatidate cytidylyltransferase 2
5. CDP-DG(i-14:0/i-15:0) + Glycerol 3-phosphate => PGP(i-14:0/i-15:0) + Cytidine monophosphate; catalysed by CDP-diacylglycerol--glycerol-3-phosphate 3-phosphatidyltransferase, mitochondrial